ubiquinol-8 biosynthesis (eukaryotic) in Ruminococcus sp. CAG:177
Subsystem of 1262952.0 (lanl/friendlyNets), a genome-scale metabolic model of Ruminococcus sp. CAG:177. It holds 3 reactions.
The model file names no subsystems; reactions are grouped by the subsystem or pathway that their identifiers have in BiGG, VMH, KEGG or MetaCyc, so a group may be only a fragment of its pathway.

1. RXN-9277, EC 1.14.13.-
   NADPH + O2 + H+ + 3-Octaprenyl-4-hydroxybenzoate => 3,4-dihydroxy-5-all-trans-octaprenylbenzoate + H2O + NADP  (cytosol)

2. 3-octaprenyl-4,5-dihydroxybenzoate methyltransferase, EC 2.1.1.114
   S-Adenosyl-L-methionine + 3,4-dihydroxy-5-all-trans-octaprenylbenzoate => S-Adenosyl-homocysteine + H+ + 3-(3,7,11,15,19,23-octamethyltetracosa-2,6,10,14,18,22-hexaenyl) -4-hydroxy-5-methoxy-benzoic acid  (cytosol)

3. RXN-9283, EC 4.1.1.-
   3-(3,7,11,15,19,23-octamethyltetracosa-2,6,10,14,18,22-hexaenyl) -4-hydroxy-5-methoxy-benzoic acid + H+ => CO2 + 2-Octaprenyl-6-methoxyphenol  (cytosol)